L-arginine degradation IV (arginine decarboxylase/agmatine deiminase pathway) in Bacteroides ovatus
Subsystem of Generated by homology with MetaCyc database (JunGeng/Microbiota-D3), a genome-scale metabolic model of Bacteroides ovatus. It holds 3 reactions and 3 genes.

- L-arginine + H+ <-> agmatine + CO2 in the system. arginine decarboxylase;arginine decarboxylase, degradative;pyruvoyl-dependent arginine decarboxylase;arginine decarboxylase, biosynthetic (EC 4.1.1.19), encoded by speA. Rhea 17644; KEGG R00566.
- agmatine + H2O -> ammonium + N-carbamoylputrescine in the system. agmatine deaminase;agmatine iminohydrolase;agmatine deiminase (EC 3.5.3.12), encoded by Bovatus_RS03775. Rhea 18038; KEGG R01416.
- N-carbamoylputrescine + 2 H+ + H2O -> ammonium + CO2 + putrescine in the system. N-carbamoylputrescine amidohydrolase;N-carbamolyputrescine amidohydrolase (EC 3.5.1.53), encoded by Bovatus_RS03780. Rhea 22285; KEGG R01152.

Genes: speA, Bovatus_RS03775, Bovatus_RS03780